A KEGG organism pathway
Organism: Burkholderia stagnalis (Prokaryotes > Bacteria > Betaproteobacteria > Burkholderia) (part 10 of 11)
Projected from a reference pathway through KEGG orthologs, so not all of it need apply to this organism.

Further reactions
- Methylamine <=> Formaldehyde. Methylamine + H2O + 2 Amicyanin <=> Formaldehyde + Ammonia + 2 Reduced amicyanin + 2 H+ (R00606, EC 1.4.9.1). Catalysed by methylamine dehydrogenase light chain: WT74_30205; methylamine dehydrogenase heavy chain: WT74_30220.
- Formaldehyde <=> Formate. Formaldehyde + NAD+ + H2O <=> Formate + NADH + H+ (R00604, EC 1.2.1.46). Catalysed by glutathione-independent formaldehyde dehydrogenase: WT74_30485.
- S-(Hydroxymethyl)glutathione <=> S-Formylglutathione. S-(Hydroxymethyl)glutathione + NAD+ <=> S-Formylglutathione + NADH + H+ (R06983, EC 1.1.1.284). Catalysed by S-(hydroxymethyl)glutathione dehydrogenase / alcohol dehydrogenase: WT74_13835.
- S-Formylglutathione <=> Formate. S-Formylglutathione + H2O <=> Formate + Glutathione (R00527, EC 3.1.2.12). Catalysed by S-formylglutathione hydrolase: WT74_13830.
- D-Galacturonate <=> D-Galactaro-1,5-lactone. D-Galacturonate + NAD+ <=> D-Galactaro-1,5-lactone + NADH + H+ (R10841, EC 1.1.1.203). Catalysed by uronate dehydrogenase: WT74_21665.
- Molybdoenzyme molybdenum cofactor <=> Guanylyl molybdenum cofactor. Molybdoenzyme molybdenum cofactor + GTP <=> Guanylyl molybdenum cofactor + Diphosphate (R11581, EC 2.7.7.77). Catalysed by molybdenum cofactor guanylyltransferase: WT74_05575.
- Molybdoenzyme molybdenum cofactor <=> Cytidylyl molybdenum cofactor. Molybdoenzyme molybdenum cofactor + CTP <=> Cytidylyl molybdenum cofactor + Diphosphate (R11582, EC 2.7.7.76). Catalysed by molybdenum cofactor cytidylyltransferase: WT74_29205.
- Dopamine <=> 3,4-Dihydroxyphenylacetaldehyde. Dopamine + H2O + Oxygen <=> 3,4-Dihydroxyphenylacetaldehyde + Ammonia + Hydrogen peroxide (R04300, EC 1.4.3.4). Catalysed by monoamine oxidase: WT74_06290, WT74_06350.
- Dopamine <=> 3-Methoxytyramine. S-Adenosyl-L-methionine + Dopamine <=> S-Adenosyl-L-homocysteine + 3-Methoxytyramine (R04301, EC 2.1.1.6). Catalysed by catechol O-methyltransferase: WT74_22435.
- 3-Methoxytyramine <=> 3-Methoxy-4-hydroxyphenylacetaldehyde. 3-Methoxytyramine + H2O + Oxygen <=> 3-Methoxy-4-hydroxyphenylacetaldehyde + Hydrogen peroxide + Ammonia (R04890, EC 1.4.3.4). Catalysed by monoamine oxidase: WT74_06290, WT74_06350.
- Homovanillate <=> 3,4-Dihydroxyphenylacetate. S-Adenosyl-L-methionine + 3,4-Dihydroxyphenylacetate <=> S-Adenosyl-L-homocysteine + Homovanillate (R03304, EC 2.1.1.6). Catalysed by catechol O-methyltransferase: WT74_22435.
- 5-Oxoproline <=> L-Glutamate. ATP + 5-Oxoproline + 2 H2O <=> ADP + Orthophosphate + L-Glutamate (R00251, EC 3.5.2.9). Catalysed by 5-oxoprolinase (ATP-hydrolysing): WT74_21920; 5-oxoprolinase (ATP-hydrolysing) subunit A: WT74_16015; 5-oxoprolinase (ATP-hydrolysing) subunit B: WT74_16005; 5-oxoprolinase (ATP-hydrolysing) subunit C: WT74_16010.
- Propanoate <=> Propanoyl-CoA. ATP + Propanoate + CoA <=> AMP + Diphosphate + Propanoyl-CoA (R00925, EC 6.2.1.1). Catalysed by acetyl-CoA synthetase: WT74_06860, WT74_11580, WT74_16810, WT74_29950.
- Propanoate <=> Propanoyl phosphate. ATP + Propanoate <=> ADP + Propanoyl phosphate (R01353, EC 2.7.2.1). Catalysed by acetate kinase: WT74_27120, WT74_29395.
- D-Tagatose 6-phosphate <=> D-Tagatose 1,6-bisphosphate. D-Tagatose 6-phosphate + ATP <=> D-Tagatose 1,6-bisphosphate + ADP (R03236, EC 2.7.1.11). Catalysed by 6-phosphofructokinase 2: WT74_27075.
- D-Tagatose 6-phosphate <=> D-Tagatose 1,6-bisphosphate. CTP + D-Tagatose 6-phosphate <=> CDP + D-Tagatose 1,6-bisphosphate (R03237, EC 2.7.1.11). Catalysed by 6-phosphofructokinase 2: WT74_27075.
- D-Tagatose 6-phosphate <=> D-Tagatose 1,6-bisphosphate. UTP + D-Tagatose 6-phosphate <=> UDP + D-Tagatose 1,6-bisphosphate (R03238, EC 2.7.1.11). Catalysed by 6-phosphofructokinase 2: WT74_27075.
- D-Tagatose 6-phosphate <=> D-Tagatose 1,6-bisphosphate. ITP + D-Tagatose 6-phosphate <=> IDP + D-Tagatose 1,6-bisphosphate (R03239, EC 2.7.1.11). Catalysed by 6-phosphofructokinase 2: WT74_27075.
- myo-Inositol 4-phosphate <=> myo-Inositol. myo-Inositol 4-phosphate + H2O <=> myo-Inositol + Orthophosphate (R01186, EC 3.1.3.25). Catalysed by myo-inositol-1(or 4)-monophosphatase: WT74_10900.
- Agmatine <=> N-Carbamoylputrescine. Agmatine + H2O <=> N-Carbamoylputrescine + Ammonia (R01416, EC 3.5.3.12). Catalysed by agmatine deiminase: WT74_08340.
- 4-Aminobutyraldehyde <=> 4-Aminobutanoate. 4-Aminobutyraldehyde + NADP+ + H2O <=> 4-Aminobutanoate + NADPH + H+ (R01986, EC 1.2.1.3). Catalysed by aldehyde dehydrogenase (NAD+): WT74_04535, WT74_09280, WT74_12950, WT74_19070.
- 4-Aminobutyraldehyde <=> 4-Aminobutanoate. 4-Aminobutyraldehyde + NAD+ + H2O <=> 4-Aminobutanoate + NADH + H+ (R02549, EC 1.2.1.3). Catalysed by aldehyde dehydrogenase (NAD+): WT74_04535, WT74_09280, WT74_12950, WT74_19070.
- Putrescine <=> N-Acetylputrescine. Acetyl-CoA + Putrescine <=> CoA + N-Acetylputrescine (R01154, EC 2.3.1.57). Catalysed by diamine N-acetyltransferase: WT74_16645.
- Putrescine <=> 4-Aminobutyraldehyde. Putrescine + Pyruvate <=> 4-Aminobutyraldehyde + L-Alanine (R08714, EC 2.6.1.113). Catalysed by putrescine---pyruvate transaminase: WT74_11340, WT74_15785, WT74_29025.
- 5-Hydroxy-N-formylkynurenine <=> 5-Hydroxykynurenine. 5-Hydroxy-N-formylkynurenine + H2O <=> 5-Hydroxykynurenine + Formate (R04911, EC 3.5.1.9). Catalysed by arylformamidase: WT74_30280; arylformamidase: WT74_13735.
- L-Noradrenaline <=> 3,4-Dihydroxymandelaldehyde. L-Noradrenaline + H2O + Oxygen <=> 3,4-Dihydroxymandelaldehyde + Ammonia + Hydrogen peroxide (R02532, EC 1.4.3.4). Catalysed by monoamine oxidase: WT74_06290, WT74_06350.
- 3,4-Dihydroxymandelaldehyde <=> L-Adrenaline. L-Adrenaline + H2O + Oxygen <=> 3,4-Dihydroxymandelaldehyde + Methylamine + Hydrogen peroxide (R02919, EC 1.4.3.4). Catalysed by monoamine oxidase: WT74_06290, WT74_06350.
- L-Adrenaline <=> L-Metanephrine. S-Adenosyl-L-methionine + L-Adrenaline <=> S-Adenosyl-L-homocysteine + L-Metanephrine (R02920, EC 2.1.1.6). Catalysed by catechol O-methyltransferase: WT74_22435.
- L-Metanephrine <=> 3-Methoxy-4-hydroxyphenylglycolaldehyde. L-Metanephrine + H2O + Oxygen <=> 3-Methoxy-4-hydroxyphenylglycolaldehyde + Hydrogen peroxide + Methylamine (R04894, EC 1.4.3.4). Catalysed by monoamine oxidase: WT74_06290, WT74_06350.
- 3,4-Dihydroxymandelaldehyde <=> 3,4-Dihydroxyphenylethyleneglycol. 3,4-Dihydroxyphenylethyleneglycol + NAD+ <=> 3,4-Dihydroxymandelaldehyde + NADH + H+ (R04880, EC 1.1.1.1). Catalysed by S-(hydroxymethyl)glutathione dehydrogenase / alcohol dehydrogenase: WT74_13835; alcohol dehydrogenase, propanol-preferring: WT74_26350, WT74_26510.
- 3,4-Dihydroxyphenylethyleneglycol <=> 3-Methoxy-4-hydroxyphenylethyleneglycol. S-Adenosyl-L-methionine + 3,4-Dihydroxyphenylethyleneglycol <=> S-Adenosyl-L-homocysteine + 3-Methoxy-4-hydroxyphenylethyleneglycol (R04881, EC 2.1.1.6). Catalysed by catechol O-methyltransferase: WT74_22435.
- 3,4-Dihydroxymandelate <=> 3-Methoxy-4-hydroxymandelate. S-Adenosyl-L-methionine + 3,4-Dihydroxymandelate <=> S-Adenosyl-L-homocysteine + 3-Methoxy-4-hydroxymandelate (R04887, EC 2.1.1.6). Catalysed by catechol O-methyltransferase: WT74_22435.
- L-Noradrenaline <=> L-Normetanephrine. S-Adenosyl-L-methionine + L-Noradrenaline <=> S-Adenosyl-L-homocysteine + L-Normetanephrine (R02534, EC 2.1.1.6). Catalysed by catechol O-methyltransferase: WT74_22435.
- L-Normetanephrine <=> 3-Methoxy-4-hydroxyphenylglycolaldehyde. L-Normetanephrine + H2O + Oxygen <=> 3-Methoxy-4-hydroxyphenylglycolaldehyde + Ammonia + Hydrogen peroxide (R04893, EC 1.4.3.4). Catalysed by monoamine oxidase: WT74_06290, WT74_06350.
- Creatinine <=> N-Methylhydantoin. Creatinine + H2O <=> N-Methylhydantoin + Ammonia (R02922, EC 3.5.4.21). Catalysed by cytosine/creatinine deaminase: WT74_26100.
- L-Glutamate 5-semialdehyde <=> L-Glutamate. L-Glutamate 5-semialdehyde + NAD+ + H2O <=> L-Glutamate + NADH + H+ (R00245, EC 1.2.1.88). Catalysed by RHH-type transcriptional regulator, proline utilization regulon repressor / proline dehydrogenase / delta 1-pyrroline-5-carboxylate dehydrogenase: putA.
- Galactitol <=> D-Tagatose. Galactitol + NAD+ <=> D-Tagatose + NADH + H+ (R02928, EC 1.1.1.16). Catalysed by galactitol 2-dehydrogenase / sorbitol dehydrogenase: WT74_13805.
- sn-Glycerol 3-phosphate <=> Glycerone phosphate. sn-Glycerol 3-phosphate + NAD+ <=> Glycerone phosphate + NADH + H+ (R00842, EC 1.1.1.94). Catalysed by glycerol-3-phosphate dehydrogenase (NAD(P)+): WT74_15105.
- sn-Glycerol 3-phosphate <=> Glycerone phosphate. sn-Glycerol 3-phosphate + NADP+ <=> Glycerone phosphate + NADPH + H+ (R00844, EC 1.1.1.94). Catalysed by glycerol-3-phosphate dehydrogenase (NAD(P)+): WT74_15105.
- sn-Glycerol 3-phosphate <=> Glycerol. ATP + Glycerol <=> ADP + sn-Glycerol 3-phosphate (R00847, EC 2.7.1.30). Catalysed by glycerol kinase: glpK (WT74_14225).
- sn-Glycerol 3-phosphate <=> Glycerone phosphate. sn-Glycerol 3-phosphate + FAD <=> Glycerone phosphate + FADH2 (R00848, EC 1.1.5.3). Catalysed by glycerol-3-phosphate dehydrogenase: WT74_14220; glycerol-3-phosphate dehydrogenase subunit C: WT74_23345.
- sn-Glycerol 3-phosphate <=> 1-Acyl-sn-glycerol 3-phosphate. Acyl phosphate + sn-Glycerol 3-phosphate <=> 1-Acyl-sn-glycerol 3-phosphate + Orthophosphate (R12241, EC 2.3.1.275). Catalysed by acyl phosphate:glycerol-3-phosphate acyltransferase: WT74_13630.
- 1,2-Diacyl-sn-glycerol <=> Phosphatidate. ATP + 1,2-Diacyl-sn-glycerol <=> ADP + Phosphatidate (R02240, EC 2.7.1.107). Catalysed by diacylglycerol kinase (ATP): WT74_12015.
- N-Acetyl-D-glucosamine 6-phosphate <=> D-Glucosamine 6-phosphate. N-Acetyl-D-glucosamine 6-phosphate + H2O <=> D-Glucosamine 6-phosphate + Acetate (R02059, EC 3.5.1.25). Catalysed by N-acetylglucosamine-6-phosphate deacetylase: WT74_14965.
- N-Acetyl-D-glucosamine 6-phosphate <=> N-Acetylmuramic acid 6-phosphate. (R)-Lactate + N-Acetyl-D-glucosamine 6-phosphate <=> N-Acetylmuramic acid 6-phosphate + H2O (R08555, EC 4.2.1.126). Catalysed by N-acetylmuramic acid 6-phosphate etherase: WT74_28880.
- 1-Aminocyclopropane-1-carboxylate <=> 2-Oxobutanoate. 1-Aminocyclopropane-1-carboxylate + H2O <=> 2-Oxobutanoate + Ammonia (R00997, EC 3.5.99.7). Catalysed by 1-aminocyclopropane-1-carboxylate deaminase: WT74_21385.
- Globotriaosylceramide <=> Globoside. H2O + Globoside <=> N-Acetyl-D-galactosamine + Globotriaosylceramide (R05963, EC 3.2.1.52). Catalysed by hexosaminidase: WT74_14945.
- GM3 <=> GM2. GM2 + H2O <=> GM3 + N-Acetyl-D-galactosamine (R06004, EC 3.2.1.52). Catalysed by hexosaminidase: WT74_14945.
- Ethanolamine <=> Acetaldehyde. Ethanolamine <=> Acetaldehyde + Ammonia (R00749, EC 4.3.1.7). Catalysed by ethanolamine ammonia-lyase large subunit: WT74_00775; ethanolamine ammonia-lyase small subunit: WT74_00780.
- CDP-diacylglycerol <=> Phosphatidylglycerophosphate. CDP-diacylglycerol + sn-Glycerol 3-phosphate <=> CMP + Phosphatidylglycerophosphate (R01801, EC 2.7.8.5). Catalysed by CDP-diacylglycerol---glycerol-3-phosphate 3-phosphatidyltransferase: WT74_05750.
- Phosphatidylglycerophosphate <=> Phosphatidylglycerol. Phosphatidylglycerophosphate + H2O <=> Phosphatidylglycerol + Orthophosphate (R02029, EC 3.1.3.27). Catalysed by phosphatidylglycerophosphatase A: WT74_03085.
- Cardiolipin <=> Phosphatidylglycerol. 2 Phosphatidylglycerol <=> Cardiolipin + Glycerol (R07390, EC 2.7.8.-). Catalysed by cardiolipin synthase A/B: WT74_10595, WT74_14430.
- Cardiolipin <=> Phosphatidylglycerol. Phosphatidylglycerol + Phosphatidylethanolamine <=> Cardiolipin + Ethanolamine (R11062, EC 2.7.8.-). Catalysed by cardiolipin synthase C: WT74_14565, WT74_19940.
- D-Glucose 6-phosphate <=> D-Glucose. ATP + D-Glucose <=> ADP + D-Glucose 6-phosphate (R00299, EC 2.7.1.2). Catalysed by glucokinase: WT74_04680, WT74_21990.
- D-Glucose 6-phosphate <=> D-Fructose 6-phosphate (R00771, EC 5.3.1.9). Catalysed by glucose-6-phosphate isomerase: WT74_07795, WT74_10015.
- D-Ornithine <=> 5-Amino-2-oxopentanoic acid. D-Ornithine + 2-Oxo acid <=> 5-Amino-2-oxopentanoic acid + D-Amino acid (R02459, EC 2.6.1.21). Catalysed by D-alanine transaminase: WT74_15290.
- Lactosylceramide sulfate <=> Gangliotriaosylceramide-II3 sulfate. Gangliotriaosylceramide-II3 sulfate + H2O <=> Lactosylceramide sulfate + N-Acetyl-D-galactosamine (R12963, EC 3.2.1.52). Catalysed by hexosaminidase: WT74_14945.
- Glutathione <=> Cys-Gly. Glutathione + H2O <=> Cys-Gly + L-Glutamate (R00494, EC 3.4.19.13). Catalysed by gamma-glutamyltranspeptidase / glutathione hydrolase: WT74_03855, WT74_06240, WT74_14200, WT74_15245, WT74_25295.
- Cys-Gly <=> Glycine + L-Cysteine. Cys-Gly + H2O <=> L-Cysteine + Glycine (R00899, EC 3.4.11.1, 3.4.11.2). Catalysed by leucyl aminopeptidase: WT74_13205; aminopeptidase N: WT74_02355, pepN (WT74_04990).
- Glutathione <=> (5-L-Glutamyl)-L-amino acid. Glutathione + L-Amino acid <=> Cys-Gly + (5-L-Glutamyl)-L-amino acid (R01262, EC 2.3.2.2). Catalysed by gamma-glutamyltranspeptidase / glutathione hydrolase: WT74_03855, WT74_06240, WT74_14200, WT74_15245, WT74_25295.
- Glutathione <=> R-S-Glutathione. RX + Glutathione <=> Halide + R-S-Glutathione (R03522, EC 2.5.1.18). Catalysed by glutathione S-transferase: WT74_01440, WT74_11770, WT74_15560, WT74_15980, WT74_21505, WT74_22400, WT74_22750, WT74_22870, WT74_23580, WT74_26640, WT74_31710, WT74_31875, WT74_32095.
- R-S-Glutathione <=> R-S-Cysteinylglycine. R-S-Glutathione + H2O <=> R-S-Cysteinylglycine + L-Glutamate (R03916, EC 2.3.2.2). Catalysed by gamma-glutamyltranspeptidase / glutathione hydrolase: WT74_03855, WT74_06240, WT74_14200, WT74_15245, WT74_25295.
- R-S-Cysteinylglycine <=> S-Substituted L-cysteine. R-S-Cysteinylglycine + H2O <=> S-Substituted L-cysteine + Glycine (R04951, EC 3.4.11.1, 3.4.11.2). Catalysed by leucyl aminopeptidase: WT74_13205; aminopeptidase N: WT74_02355, pepN.
- Glutathione disulfide <=> Glutathione. 2 Glutathione + NADP+ <=> Glutathione disulfide + NADPH + H+ (R00115, EC 1.8.1.7). Catalysed by glutathione reductase (NADPH): WT74_15840.
- Glutathione <=> 5-Oxoproline + Cys-Gly. Glutathione <=> Cys-Gly + 5-Oxoproline (R11861, EC 4.3.2.7). Catalysed by glutathione-specific gamma-glutamylcyclotransferase: WT74_14280.
- Glutathione disulfide <=> Glutathione. Hydrogen peroxide + 2 Glutathione <=> Glutathione disulfide + 2 H2O (R00274, EC 1.11.1.9). Catalysed by glutathione peroxidase: WT74_10600, WT74_20095.
- Glutathione disulfide <=> Glutathione. 2 Glutathione + ROOH <=> Glutathione disulfide + H2O + ROH (R12578, EC 1.11.1.27). Catalysed by glutaredoxin/glutathione-dependent peroxiredoxin: WT74_02770.
- Tetrathionate <=> Thiosulfate. Tetrathionate + 2 e- <=> 2 Thiosulfate (R10150). Catalysed by tetrathionate reductase subunit B: WT74_19175.
- L-Fuculose 1-phosphate <=> Glycerone phosphate. L-Fuculose 1-phosphate <=> Glycerone phosphate + (S)-Lactaldehyde (R02262, EC 4.1.2.17). Catalysed by L-fuculose-phosphate aldolase: WT74_20260, WT74_32565.
- L-Fucose <=> L-Fucono-1,5-lactone. L-Fucose + NAD+ <=> L-Fucono-1,5-lactone + NADH + H+ (R08926, EC 1.1.1.122). Catalysed by D-threo-aldose 1-dehydrogenase: WT74_27295.
- L-Fucono-1,5-lactone <=> L-Fuconate. L-Fucono-1,5-lactone + H2O <=> L-Fuconate (R10689, EC 3.1.1.120). Catalysed by L-fucono-1,5-lactonase: WT74_30115.
- Nitroalkane <=> Nitrite. Ethylnitronate + Oxygen + Reduced FMN <=> Acetaldehyde + Nitrite + FMN + H2O (R00025, EC 1.13.12.16). Catalysed by nitronate monooxygenase: WT74_01305, WT74_03870, WT74_09275, WT74_15655, WT74_29745.
- Peptide <=> L-Proline. Peptide + H2O <=> L-Proline + Peptide (R00135, EC 3.4.11.5). Catalysed by proline iminopeptidase: WT74_24995.
- Pyridoxal <=> Pyridoxal phosphate. Pyridoxal phosphate + H2O <=> Pyridoxal + Orthophosphate (R00173, EC 3.1.3.74). Catalysed by sugar-phosphatase / pyridoxal phosphatase: WT74_01155.
- (R)-Malate <=> Pyruvate. (R)-Malate + NAD+ <=> Pyruvate + CO2 + NADH + H+ (R00215, EC 1.1.1.83). Catalysed by tartrate dehydrogenase/decarboxylase / D-malate dehydrogenase: WT74_20435, WT74_22510.
- 4-Hydroxy-2-oxoglutarate <=> Glyoxylate. 4-Hydroxy-2-oxoglutarate <=> Pyruvate + Glyoxylate (R00470, EC 4.1.3.42). Catalysed by 2-dehydro-3-deoxyphosphogluconate aldolase / (4S)-4-hydroxy-2-oxoglutarate aldolase: WT74_03250.
- L-Asparagine <=> L-Aspartate. L-Asparagine + H2O <=> L-Aspartate + Ammonia (R00485, EC 3.5.1.1). Catalysed by L-asparaginase: WT74_09840; L-asparaginase / beta-aspartyl-peptidase: WT74_25210.
- L-Asparagine <=> L-Aspartate. ATP + L-Aspartate + L-Glutamine + H2O <=> AMP + Diphosphate + L-Asparagine + L-Glutamate (R00578, EC 6.3.5.4). Catalysed by asparagine synthase (glutamine-hydrolysing): WT74_27500, WT74_29290.
- ITP <=> IMP. ITP + H2O <=> IMP + Diphosphate (R00720, EC 3.6.1.66). Catalysed by XTP/dITP diphosphohydrolase: WT74_04875.
- ITP <=> IDP. ATP + IDP <=> ADP + ITP (R00722, EC 2.7.4.6). Catalysed by nucleoside-diphosphate kinase: WT74_09525.
- Ethanol <=> Acetaldehyde. Ethanol + NADP+ <=> Acetaldehyde + NADPH + H+ (R00746, EC 1.1.1.2). Catalysed by alcohol dehydrogenase (NADP+): WT74_16365.
- Ethanol <=> Acetaldehyde. Ethanol + NAD+ <=> Acetaldehyde + NADH + H+ (R00754, EC 1.1.1.1). Catalysed by S-(hydroxymethyl)glutathione dehydrogenase / alcohol dehydrogenase: WT74_13835; alcohol dehydrogenase, propanol-preferring: WT74_26350, WT74_26510.
- Mannitol <=> D-Fructose. Mannitol + NAD+ <=> D-Fructose + NADH + H+ (R00868, EC 1.1.1.11). Catalysed by D-arabinitol 4-dehydrogenase: WT74_13750.
- D-Sorbitol <=> D-Fructose. D-Sorbitol + NAD+ <=> D-Fructose + NADH + H+ (R00875, EC 1.1.1.-). Catalysed by galactitol 2-dehydrogenase / sorbitol dehydrogenase: WT74_13805.
- D-Ribose <=> D-Ribose 5-phosphate. ATP + D-Ribose <=> ADP + D-Ribose 5-phosphate (R01051, EC 2.7.1.15). Catalysed by ribokinase: WT74_07370, WT74_08310.
- ADP-ribose <=> D-Ribose 5-phosphate. ADP-ribose + H2O <=> AMP + D-Ribose 5-phosphate (R01054, EC 3.6.1.13, 3.6.1.-). Catalysed by ADP-ribose diphosphatase: WT74_11820.
- O-Acetyl-L-homoserine <=> L-Homocysteine. O-Acetyl-L-homoserine + Hydrogen sulfide <=> L-Homocysteine + Acetate (R01287, EC 2.5.1.49). Catalysed by O-acetylhomoserine (thiol)-lyase: WT74_22430.
- Phenyllactate <=> Phenylpyruvate. Phenyllactate + NAD+ <=> Phenylpyruvate + NADH + H+ (R01370, EC 1.1.1.237). Catalysed by hydroxycarboxylate dehydrogenase B: WT74_29735.
- Phenyllactate <=> Phenylpyruvate. Phenyllactate + NADP+ <=> Phenylpyruvate + NADPH + H+ (R01371, EC 1.1.1.237). Catalysed by hydroxycarboxylate dehydrogenase B: WT74_29735.
- Acyl-[acyl-carrier protein] <=> trans-2,3-Dehydroacyl-[acyl-carrier protein]. Acyl-[acyl-carrier protein] + NADP+ <=> trans-2,3-Dehydroacyl-[acyl-carrier protein] + NADPH + H+ (R01404, EC 1.3.1.10). Catalysed by enoyl-[acyl-carrier protein] reductase I: WT74_26660.
- 5-Methylcytosine <=> Thymine. 5-Methylcytosine + H2O <=> Thymine + Ammonia (R01411, EC 3.5.4.1). Catalysed by cytosine/creatinine deaminase: WT74_26100.
- D-Xylose <=> D-Xylonolactone. D-Xylose + NAD+ <=> D-Xylonolactone + NADH + H+ (R01429, EC 1.1.1.175). Catalysed by D-xylose 1-dehydrogenase: WT74_03060.
- D-Xylose <=> D-Xylulose (R01432, EC 5.3.1.5). Catalysed by xylose isomerase: WT74_17225.
- Cob(I)alamin <=> Cobamide coenzyme. ATP + Cob(I)alamin <=> Triphosphate + Cobamide coenzyme (R01492, EC 2.5.1.17). Catalysed by cob(I)alamin adenosyltransferase: WT74_03585; cob(I)alamin adenosyltransferase: WT74_08525.
- Deoxycytidine <=> dCMP. dCMP + H2O <=> Deoxycytidine + Orthophosphate (R01664, EC 3.1.3.5). Catalysed by 5'/3'-nucleotidase: WT74_09565, WT74_21305.
- Pyridoxal <=> Pyridoxamine. Pyridoxamine + H2O + Oxygen <=> Pyridoxal + Ammonia + Hydrogen peroxide (R01710, EC 1.4.3.5). Catalysed by pyridoxamine 5'-phosphate oxidase: WT74_13690, WT74_21755.
- Pyridoxal <=> Pyridoxine. Pyridoxine + Oxygen <=> Pyridoxal + Hydrogen peroxide (R01711, EC 1.4.3.5). Catalysed by pyridoxamine 5'-phosphate oxidase: WT74_13690, WT74_21755.
- (R)-S-Lactoylglutathione <=> (R)-Lactate. (R)-S-Lactoylglutathione + H2O <=> Glutathione + (R)-Lactate (R01736, EC 3.1.2.6). Catalysed by hydroxyacylglutathione hydrolase: WT74_01345, WT74_06615.
- 2-Keto-D-gluconic acid <=> D-Gluconic acid. D-Gluconic acid + NADP+ <=> 2-Keto-D-gluconic acid + NADPH + H+ (R01739, EC 1.1.1.215). Catalysed by glyoxylate/hydroxypyruvate/2-ketogluconate reductase: WT74_05550, WT74_09090.
- 2-Keto-D-gluconic acid <=> D-Gluconic acid. D-Gluconic acid + FAD <=> 2-Keto-D-gluconic acid + FADH2 (R01741, EC 1.1.99.3). Catalysed by gluconate 2-dehydrogenase alpha chain: WT74_25555; gluconate 2-dehydrogenase gamma chain: WT74_25550; gluconate 2-dehydrogenase (acceptor) , cytochrome c subunit: WT74_25560, WT74_27005.
- O-Acetyl-L-homoserine <=> L-Homoserine. Acetyl-CoA + L-Homoserine <=> CoA + O-Acetyl-L-homoserine (R01776, EC 2.3.1.31). Catalysed by homoserine O-acetyltransferase/O-succinyltransferase: metX.
- Quinate <=> 3-Dehydroquinate. Quinate + NAD+ <=> 3-Dehydroquinate + NADH + H+ (R01872, EC 1.1.1.24). Catalysed by quinate/shikimate dehydrogenase (NAD+): WT74_31390.
- D-Glucosamine <=> D-Glucosamine 6-phosphate. ATP + D-Glucosamine <=> ADP + D-Glucosamine 6-phosphate (R01961, EC 2.7.1.8). Catalysed by glucosamine kinase: WT74_01150.
- O-Acetyl-L-homoserine <=> L-Homocysteine. O-Acetyl-L-homoserine + Thiosulfate + Thioredoxin + H+ <=> L-Homocysteine + Sulfite + Thioredoxin disulfide + Acetate (R02026). Catalysed by O-acetylhomoserine (thiol)-lyase: WT74_22430.
- Imidazole-4-acetaldehyde <=> Imidazole-4-acetate. Imidazole-4-acetaldehyde + NAD+ + H2O <=> Imidazole-4-acetate + NADH + H+ (R04065, EC 1.2.1.3). Catalysed by aldehyde dehydrogenase (NAD+): WT74_04535, WT74_09280, WT74_12950, WT74_19070.
- N-Methylhistamine <=> Methylimidazole acetaldehyde. N-Methylhistamine + H2O + Oxygen <=> Methylimidazole acetaldehyde + Ammonia + Hydrogen peroxide (R04674, EC 1.4.3.4). Catalysed by monoamine oxidase: WT74_06290, WT74_06350.
- Nicotinamide-beta-riboside <=> Nicotinamide D-ribonucleotide. Nicotinamide D-ribonucleotide + H2O <=> Nicotinamide-beta-riboside + Orthophosphate (R02323, EC 3.1.3.5). Catalysed by 5'/3'-nucleotidase: WT74_09565, WT74_21305.
- Nicotinamide D-ribonucleotide <=> NAD+. ATP + Nicotinamide D-ribonucleotide <=> Diphosphate + NAD+ (R00137, EC 2.7.7.1, 2.7.7.18). Catalysed by nicotinate-nucleotide adenylyltransferase: WT74_12145; bifunctional NMN adenylyltransferase/nudix hydrolase: WT74_29580.
- Nicotinamide D-ribonucleotide <=> Nicotinamide. Nicotinamide D-ribonucleotide + Diphosphate <=> Nicotinamide + 5-Phospho-alpha-D-ribose 1-diphosphate (R01271, EC 2.4.2.12). Catalysed by nicotinamide phosphoribosyltransferase: WT74_29575.
- Nicotinamide D-ribonucleotide <=> Nicotinate D-ribonucleotide. Nicotinamide D-ribonucleotide + H2O <=> Nicotinate D-ribonucleotide + Ammonia (R02322, EC 3.5.1.42). Catalysed by nicotinamide-nucleotide amidase: WT74_03080.
- 2,4-Diketo-3-deoxy-L-fuconate <=> (S)-Lactate. 2,4-Diketo-3-deoxy-L-fuconate + H2O <=> (S)-Lactate + Pyruvate (R10691, EC 3.7.1.26). Catalysed by 2,4-didehydro-3-deoxy-L-rhamnonate hydrolase: WT74_30145, WT74_32265.
- Deoxycytidine <=> Deoxyuridine. Deoxycytidine + H2O <=> Deoxyuridine + Ammonia (R02485, EC 3.5.4.5). Catalysed by cytidine deaminase: WT74_17300.
- Deoxyuridine <=> dUMP. dUMP + H2O <=> Deoxyuridine + Orthophosphate (R02102, EC 3.1.3.5). Catalysed by 5'/3'-nucleotidase: WT74_09565, WT74_21305.
- Deoxyuridine <=> Uracil. Deoxyuridine + Orthophosphate <=> Uracil + 2-Deoxy-D-ribose 1-phosphate (R02484, EC 2.4.2.4). Catalysed by thymidine phosphorylase: WT74_17335.
- (R)-Lactaldehyde <=> Methylglyoxal. (R)-Lactaldehyde + NAD+ <=> Methylglyoxal + NADH + H+ (R02527, EC 1.1.1.79). Catalysed by glyoxylate/hydroxypyruvate reductase: WT74_15620, WT74_19125.
- (R)-S-Lactoylglutathione <=> Methylglyoxal. (R)-S-Lactoylglutathione <=> Glutathione + Methylglyoxal (R02530, EC 4.4.1.5). Catalysed by lactoylglutathione lyase: WT74_14325.
- beta-D-Fructose 6-phosphate <=> alpha-D-Glucose 6-phosphate. alpha-D-Glucose 6-phosphate <=> beta-D-Fructose 6-phosphate (R02740, EC 5.3.1.9). Catalysed by glucose-6-phosphate isomerase: WT74_07795, WT74_10015.
- 2-Deoxy-D-ribose 5-phosphate <=> D-Glyceraldehyde 3-phosphate. 2-Deoxy-D-ribose 5-phosphate <=> D-Glyceraldehyde 3-phosphate + Acetaldehyde (R01066, EC 4.1.2.4). Catalysed by deoxyribose-phosphate aldolase: WT74_16955.
- 2-Deoxy-D-ribose 5-phosphate <=> Deoxyribose. 2-Deoxy-D-ribose 5-phosphate + ADP <=> Deoxyribose + ATP (R02750, EC 2.7.1.15, 2.7.1.229). Catalysed by ribokinase: WT74_07370, WT74_08310; deoxyribokinase: WT74_16935.
- 3-Oxoacyl-[acyl-carrier protein] <=> (3R)-3-Hydroxyacyl-[acyl-carrier protein]. (3R)-3-Hydroxyacyl-[acyl-carrier protein] + NADP+ <=> 3-Oxoacyl-[acyl-carrier protein] + NADPH + H+ (R02767, EC 1.1.1.100). Catalysed by 3-oxoacyl-[acyl-carrier protein] reductase: fabG, WT74_07155, WT74_12120, WT74_14625, WT74_16840, WT74_19615, WT74_20245, WT74_29130, WT74_30355.
- (3R)-3-Hydroxyacyl-[acyl-carrier protein] <=> trans-2,3-Dehydroacyl-[acyl-carrier protein]. (3R)-3-Hydroxyacyl-[acyl-carrier protein] <=> trans-2,3-Dehydroacyl-[acyl-carrier protein] + H2O (R10208, EC 4.2.1.59). Catalysed by 3-hydroxyacyl-[acyl-carrier-protein] dehydratase: fabZ, WT74_20235.
- UDP-N-acetylmuramoyl-L-alanine <=> UDP-N-acetylmuramoyl-L-alanyl-D-glutamate. ATP + UDP-N-acetylmuramoyl-L-alanine + D-Glutamate <=> ADP + Orthophosphate + UDP-N-acetylmuramoyl-L-alanyl-D-glutamate (R02783, EC 6.3.2.9). Catalysed by UDP-N-acetylmuramoylalanine--D-glutamate ligase: WT74_02730.
- UDP-N-acetylmuramoyl-L-alanyl-gamma-D-glutamyl-L-lysine <=> UDPMurNAc(oyl-L-Ala-D-gamma-Glu-L-Lys-D-Ala-D-Ala). ATP + UDP-N-acetylmuramoyl-L-alanyl-gamma-D-glutamyl-L-lysine + D-Alanyl-D-alanine <=> ADP + Orthophosphate + UDPMurNAc(oyl-L-Ala-D-gamma-Glu-L-Lys-D-Ala-D-Ala) (R04573, EC 6.3.2.10). Catalysed by UDP-N-acetylmuramoyl-tripeptide--D-alanyl-D-alanine ligase: WT74_02720.
- UDPMurNAc(oyl-L-Ala-D-gamma-Glu-L-Lys-D-Ala-D-Ala) <=> MurAc(oyl-L-Ala-D-gamma-Glu-L-Lys-D-Ala-D-Ala)-diphospho-undecaprenol. UDPMurNAc(oyl-L-Ala-D-gamma-Glu-L-Lys-D-Ala-D-Ala) + di-trans,poly-cis-Undecaprenyl phosphate <=> UMP + MurAc(oyl-L-Ala-D-gamma-Glu-L-Lys-D-Ala-D-Ala)-diphospho-undecaprenol (R05629, EC 2.7.8.13). Catalysed by phospho-N-acetylmuramoyl-pentapeptide-transferase: WT74_02725.
- MurAc(oyl-L-Ala-D-gamma-Glu-L-Lys-D-Ala-D-Ala)-diphospho-undecaprenol <=> Undecaprenyl-diphospho-N-acetylmuramoyl-(N-acetylglucosamine)-L-alanyl-gamma-D-glutamyl-L-lysyl-D-alanyl-D-alanine. MurAc(oyl-L-Ala-D-gamma-Glu-L-Lys-D-Ala-D-Ala)-diphospho-undecaprenol + UDP-N-acetyl-alpha-D-glucosamine <=> Undecaprenyl-diphospho-N-acetylmuramoyl-(N-acetylglucosamine)-L-alanyl-gamma-D-glutamyl-L-lysyl-D-alanyl-D-alanine + UDP (R05662, EC 2.4.1.227). Catalysed by UDP-N-acetylglucosamine--N-acetylmuramyl-(pentapeptide) pyrophosphoryl-undecaprenol N-acetylglucosamine transferase: WT74_02740.
- XTP <=> Xanthosine 5'-phosphate. XTP + H2O <=> Xanthosine 5'-phosphate + Diphosphate (R02720, EC 3.6.1.66). Catalysed by XTP/dITP diphosphohydrolase: WT74_04875.

This pathway is Metabolic pathways - Burkholderia stagnalis.
KEGG pathway bstg01100
